Generated by homology with MetaCyc database (JunGeng/Microbiota-D3): L-serine biosynthesis I
Organism: Phocaeicola vulgatus ATCC 8482
3 reactions and 3 genes.

- 3-phospho-L-serine + H2O => phosphate + L-serine in the system. 3-phospho-L-serine phosphatase;3-phosphoserine phosphatase;L-3-phosphoserine phosphatase (EC 3.1.3.3), encoded by serB [WP_005842290.1].
- 2-oxoglutarate + 3-phospho-L-serine <=> 3-phosphooxypyruvate + L-glutamate in the system. phosphoserine transaminase;phosphoserine aminotransferase;3-phosphoserine aminotransferase (EC 2.6.1.52), encoded by serC [WP_005843530.1].
- 3-phospho-D-glycerate + NAD+ <=> 3-phosphooxypyruvate + NADH + H+ in the system. D-3-phosphoglycerate dehydrogenase (EC 1.1.1.95), encoded by BVU_RS16310 [WP_005843532.1].

Genes: serB, serC, BVU_RS16310